model_Tgondii_diamond (BioSystemsUM/merlinv4_paper): Carbon metabolism
Organism: Toxoplasma gondii ME49
59 reactions and 78 genes.

1. Propanoyl-CoA + Oxygen <=> Propenoyl-CoA + Hydrogen peroxide (R12356__in), EC 1.3.3.6
   Oxygen + Propanoyl-CoA ⇌ Propenoyl-CoA + Hydrogen peroxide  (inside)
   Genes: TGME49_247500 or TGME49_315480
   KEGG R12356

2. 3-Hydroxypropionyl-CoA <=> Propenoyl-CoA + H2O (R03045__in), EC 4.2.1.116, 4.2.1.17
   3-Hydroxypropionyl-CoA ⇌ H2O + Propenoyl-CoA  (inside)
   Genes: TGME49_317705
   KEGG R03045

3. 2-Phospho-D-glycerate <=> 3-Phospho-D-glycerate (R01518__in), EC 5.4.2.12, 5.4.2.11
   2-Phospho-D-glycerate ⇌ 3-Phospho-D-glycerate  (inside)
   Genes: PGMII [TGME49_297060]
   KEGG R01518

4. 3-Phospho-D-glycerate + NAD+ <=> 3-Phosphonooxypyruvate + NADH + H+ (R01513__in), EC 1.1.1.95
   NAD+ + 3-Phospho-D-glycerate ⇌ 3-Phosphonooxypyruvate + H+ + NADH  (inside)
   Genes: TGME49_239820
   KEGG R01513

5. O-Phospho-L-serine + 2-Oxoglutarate <=> 3-Phosphonooxypyruvate + L-Glutamate (R04173__in), EC 2.6.1.52
   O-Phospho-L-serine + 2-Oxoglutarate ⇌ 3-Phosphonooxypyruvate + L-Glutamate  (inside)
   Genes: TGME49_218780
   KEGG R04173

6. L-Glutamate + NADP+ + H2O <=> 2-Oxoglutarate + Ammonia + NADPH + H+ (R00248__in), EC 1.4.1.4, 1.4.1.3, 1.4.1.13
   L-Glutamate + H2O + NADP+ ⇌ H+ + Ammonia + NADPH + 2-Oxoglutarate  (inside)
   Genes: TGME49_293180
   KEGG R00248

7. 2-Oxoglutarate + CoA + NAD+ <=> Succinyl-CoA + CO2 + NADH + H+ (R08549__in), EC 1.2.4.2, 2.3.1.61, 1.8.1.4
   NAD+ + 2-Oxoglutarate + CoA ⇌ H+ + NADH + Succinyl-CoA + CO2  (inside)
   Genes: TGME49_219550 or TGME49_244200 or PDHE3I [TGME49_305980] or PDHE3II [TGME49_206470]
   KEGG R08549

8. ATP + Succinate + CoA <=> ADP + Orthophosphate + Succinyl-CoA (R00405__in), EC 6.2.1.5
   ATP + Succinate + CoA ⇌ ADP + Orthophosphate + Succinyl-CoA  (inside)
   Genes: TGME49_309752 and SCSA [TGME49_290600]
   KEGG R00405

9. L-Aspartate + 2-Oxoglutarate <=> Oxaloacetate + L-Glutamate (R00355__in), EC 2.6.1.1
   L-Aspartate + 2-Oxoglutarate ⇌ L-Glutamate + Oxaloacetate  (inside)
   Genes: TGME49_248600
   KEGG R00355

10. Glycine + 2-Oxoglutarate <=> Glyoxylate + L-Glutamate (R00372__in), EC 2.6.1.44, 2.6.1.4
   Glycine + 2-Oxoglutarate ⇌ L-Glutamate + Glyoxylate  (inside)
   Genes: TGME49_264030
   KEGG R00372

11. L-Alanine + 2-Oxoglutarate <=> Pyruvate + L-Glutamate (R00258__in), EC 2.6.1.2
   L-Alanine + 2-Oxoglutarate ⇌ L-Glutamate + Pyruvate  (inside)
   Genes: TGME49_264030
   KEGG R00258

12. Pyruvate + CoA + NAD+ <=> Acetyl-CoA + CO2 + NADH + H+ (R00209__in), EC 1.2.4.1, 2.3.1.12, 1.8.1.4
   NAD+ + Pyruvate + CoA ⇌ H+ + NADH + CO2 + Acetyl-CoA  (inside)
   Genes: PDHE1A [TGME49_245670] or PDHE1B [TGME49_272290] or PDHE3II [TGME49_206470] or PDHE3I [TGME49_305980] or PDHE2 [TGME49_206610]
   KEGG R00209

13. ATP + Acetyl-CoA + HCO3- <=> ADP + Orthophosphate + Malonyl-CoA (R00742__in), EC 6.4.1.2
   ATP + HCO3- + Acetyl-CoA ⇌ ADP + Malonyl-CoA + Orthophosphate  (inside)
   Genes: ACC2 [TGME49_218560] or ACC1 [TGME49_221320]
   KEGG R00742

14. ATP + Acetate + CoA <=> AMP + Diphosphate + Acetyl-CoA (R00235__in), EC 6.2.1.1
   Acetate + ATP + CoA ⇌ Diphosphate + AMP + Acetyl-CoA  (inside)
   Genes: TGME49_232580 or TGME49_266640
   KEGG R00235

15. 3-Oxopropanoate + CoA + NADP+ <=> Acetyl-CoA + CO2 + NADPH + H+ (R00706__in), EC 1.2.1.18
   NADP+ + 3-Oxopropanoate + CoA ⇌ H+ + NADPH + CO2 + Acetyl-CoA  (inside)
   Genes: TGME49_311370
   KEGG R00706

16. 3-Oxopropanoate + CoA + NAD+ <=> Acetyl-CoA + CO2 + NADH + H+ (R00705__in), EC 1.2.1.27, 1.2.1.18
   NAD+ + 3-Oxopropanoate + CoA ⇌ H+ + NADH + CO2 + Acetyl-CoA  (inside)
   Genes: TGME49_311370 or TGME49_311370
   KEGG R00705

17. 2 Acetyl-CoA <=> CoA + Acetoacetyl-CoA (R00238__in), EC 2.3.1.9, 2.3.1.16
   2 Acetyl-CoA ⇌ Acetoacetyl-CoA + CoA  (inside)
   Genes: TGME49_273740 or TGME49_301120
   KEGG R00238

18. (S)-3-Hydroxybutanoyl-CoA + NADP+ <=> Acetoacetyl-CoA + NADPH + H+ (R01976__in), EC 1.1.1.157
   NADP+ + (S)-3-Hydroxybutanoyl-CoA ⇌ H+ + Acetoacetyl-CoA + NADPH  (inside)
   Genes: TGME49_232090
   KEGG R01976

19. ATP + Citrate + CoA <=> ADP + Orthophosphate + Acetyl-CoA + Oxaloacetate (R00352__in), EC 2.3.3.8
   ATP + Citrate + CoA ⇌ ADP + Orthophosphate + Oxaloacetate + Acetyl-CoA  (inside)
   Genes: TGME49_223840
   KEGG R00352

20. ATP + Oxaloacetate <=> ADP + Phosphoenolpyruvate + CO2 (R00341__in), EC 4.1.1.49
   ATP + Oxaloacetate ⇌ Phosphoenolpyruvate + ADP + CO2  (inside)
   Genes: TGME49_289930 or TGME49_289650
   KEGG R00341

21. 2-Phospho-D-glycerate <=> Phosphoenolpyruvate + H2O (R00658__in), EC 4.2.1.11
   2-Phospho-D-glycerate ⇌ Phosphoenolpyruvate + H2O  (inside)
   Genes: TGME49_268850 or TGME49_268860
   KEGG R00658

22. ATP + Pyruvate <=> ADP + Phosphoenolpyruvate (R00200__in), EC 2.7.1.40
   ATP + Pyruvate ⇌ Phosphoenolpyruvate + ADP  (inside)
   Genes: PYKII [TGME49_299070] or PYKI [TGME49_256760]
   KEGG R00200

23. (S)-Malate + NAD+ <=> Oxaloacetate + NADH + H+ (R00342__in), EC 1.1.1.37, 1.1.1.299
   NAD+ + (S)-Malate ⇌ H+ + NADH + Oxaloacetate  (inside)
   Genes: LDH2 [TGME49_291040] or MDH [TGME49_318430] or LDH1 [TGME49_232350]
   KEGG R00342

24. ATP + Pyruvate + HCO3- <=> ADP + Orthophosphate + Oxaloacetate (R00344__in), EC 6.4.1.1
   ATP + Pyruvate + HCO3- ⇌ ADP + Orthophosphate + Oxaloacetate  (inside)
   Genes: TGME49_284190
   KEGG R00344

25. Isocitrate + NADP+ <=> 2-Oxoglutarate + CO2 + NADPH + H+ (R00267__in), EC 1.1.1.42
   NADP+ + Isocitrate ⇌ H+ + NADPH + 2-Oxoglutarate + CO2  (inside)
   Genes: TGME49_266760 or TGME49_313140
   KEGG R00267

26. ATP + 3-Phospho-D-glycerate <=> ADP + 3-Phospho-D-glyceroyl phosphate (R01512__in), EC 2.7.2.3
   ATP + 3-Phospho-D-glycerate ⇌ ADP + 3-Phospho-D-glyceroyl phosphate  (inside)
   Genes: PGKII [TGME49_222020] or PGKI [TGME49_318230]
   KEGG R01512

27. D-Glyceraldehyde 3-phosphate + Orthophosphate + NAD+ <=> 3-Phospho-D-glyceroyl phosphate + NADH + H+ (R01061__in), EC 1.2.1.59, 1.2.1.12
   NAD+ + Orthophosphate + D-Glyceraldehyde 3-phosphate ⇌ H+ + NADH + 3-Phospho-D-glyceroyl phosphate  (inside)
   Genes: GAPDH2 [TGME49_269190] or GAPDH1 [TGME49_289690]
   KEGG R01061

28. D-Fructose 1,6-bisphosphate + H2O <=> D-Fructose 6-phosphate + Orthophosphate (R00762__in), EC 3.1.3.11
   H2O + D-Fructose 1,6-bisphosphate ⇌ D-Fructose 6-phosphate + Orthophosphate  (inside)
   Genes: TGME49_247510 or TGME49_205380
   KEGG R00762

29. D-Fructose 6-phosphate + D-Glyceraldehyde 3-phosphate <=> D-Erythrose 4-phosphate + D-Xylulose 5-phosphate (R01067__in), EC 2.2.1.1
   D-Fructose 6-phosphate + D-Glyceraldehyde 3-phosphate ⇌ D-Xylulose 5-phosphate + D-Erythrose 4-phosphate  (inside)
   Genes: TGME49_318310
   KEGG R01067

30. D-Ribulose 5-phosphate <=> D-Xylulose 5-phosphate (R01529__in), EC 5.1.3.1
   D-Ribulose 5-phosphate ⇌ D-Xylulose 5-phosphate  (inside)
   Genes: TGME49_247670
   KEGG R01529

31. Sedoheptulose 7-phosphate + D-Glyceraldehyde 3-phosphate <=> D-Ribose 5-phosphate + D-Xylulose 5-phosphate (R01641__in), EC 2.2.1.1
   Sedoheptulose 7-phosphate + D-Glyceraldehyde 3-phosphate ⇌ D-Xylulose 5-phosphate + D-Ribose 5-phosphate  (inside)
   Genes: TGME49_318310
   KEGG R01641

32. D-Ribose 5-phosphate <=> D-Ribulose 5-phosphate (R01056__in), EC 5.3.1.6
   D-Ribose 5-phosphate ⇌ D-Ribulose 5-phosphate  (inside)
   Genes: TGME49_239310
   KEGG R01056

33. 6-Phospho-D-gluconate + NADP+ <=> D-Ribulose 5-phosphate + CO2 + NADPH + H+ (R01528__in), EC 1.1.1.44, 1.1.1.351
   NADP+ + 6-Phospho-D-gluconate ⇌ H+ + NADPH + D-Ribulose 5-phosphate + CO2  (inside)
   Genes: TGME49_307850 or TGME49_242600
   KEGG R01528

34. ATP + D-Ribose 5-phosphate <=> AMP + 5-Phospho-alpha-D-ribose 1-diphosphate (R01049__in), EC 2.7.6.1
   ATP + D-Ribose 5-phosphate ⇌ AMP + 5-Phospho-alpha-D-ribose 1-diphosphate  (inside)
   Genes: TGME49_220100 or TGME49_284580
   KEGG R01049

35. beta-D-Fructose 6-phosphate + D-Glyceraldehyde 3-phosphate <=> D-Erythrose 4-phosphate + D-Xylulose 5-phosphate (R01830__in), EC 2.2.1.1
   beta-D-Fructose 6-phosphate + D-Glyceraldehyde 3-phosphate ⇌ D-Xylulose 5-phosphate + D-Erythrose 4-phosphate  (inside)
   Genes: TGME49_318310
   KEGG R01830

36. Sedoheptulose 7-phosphate + D-Glyceraldehyde 3-phosphate <=> D-Erythrose 4-phosphate + beta-D-Fructose 6-phosphate (R01827__in), EC 2.2.1.2
   Sedoheptulose 7-phosphate + D-Glyceraldehyde 3-phosphate ⇌ beta-D-Fructose 6-phosphate + D-Erythrose 4-phosphate  (inside)
   Genes: TGME49_229360
   KEGG R01827

37. Sedoheptulose 1,7-bisphosphate <=> Glycerone phosphate + D-Erythrose 4-phosphate (R01829__in), EC 4.1.2.13
   Sedoheptulose 1,7-bisphosphate ⇌ Glycerone phosphate + D-Erythrose 4-phosphate  (inside)
   Genes: TGME49_321900 or TGME49_236050 or TGME49_236040
   KEGG R01829

38. D-Glyceraldehyde 3-phosphate <=> Glycerone phosphate (R01015__in), EC 5.3.1.1
   D-Glyceraldehyde 3-phosphate ⇌ Glycerone phosphate  (inside)
   Genes: TPI-II [TGME49_233500] or TPI-I [TGME49_225930]
   KEGG R01015

39. beta-D-Fructose 1,6-bisphosphate <=> Glycerone phosphate + D-Glyceraldehyde 3-phosphate (R01070__in), EC 4.1.2.13
   beta-D-Fructose 1,6-bisphosphate ⇌ Glycerone phosphate + D-Glyceraldehyde 3-phosphate  (inside)
   Genes: TGME49_321900 or TGME49_236050 or TGME49_236040
   KEGG R01070

40. D-Fructose 1,6-bisphosphate <=> Glycerone phosphate + D-Glyceraldehyde 3-phosphate (R01068__in), EC 4.1.2.13
   D-Fructose 1,6-bisphosphate ⇌ Glycerone phosphate + D-Glyceraldehyde 3-phosphate  (inside)
   Genes: TGME49_321900 or TGME49_236050 or TGME49_236040
   KEGG R01068

41. beta-D-Fructose 1,6-bisphosphate + H2O <=> beta-D-Fructose 6-phosphate + Orthophosphate (R04780__in), EC 3.1.3.11
   H2O + beta-D-Fructose 1,6-bisphosphate ⇌ beta-D-Fructose 6-phosphate + Orthophosphate  (inside)
   Genes: TGME49_205380 or TGME49_247510
   KEGG R04780

42. alpha-D-Glucose 6-phosphate <=> beta-D-Fructose 6-phosphate (R02740__in), EC 5.3.1.9
   alpha-D-Glucose 6-phosphate ⇌ beta-D-Fructose 6-phosphate  (inside)
   Genes: GPI [TGME49_283780]
   KEGG R02740

43. Sedoheptulose 1,7-bisphosphate + H2O <=> Sedoheptulose 7-phosphate + Orthophosphate (R01845__in), EC 3.1.3.11, 3.1.3.37
   H2O + Sedoheptulose 1,7-bisphosphate ⇌ Orthophosphate + Sedoheptulose 7-phosphate  (inside)
   Genes: TGME49_247510 or TGME49_205380 or TGME49_235700
   KEGG R01845

44. ATP + alpha-D-Glucose <=> ADP + alpha-D-Glucose 6-phosphate (R01786__in), EC 2.7.1.2, 2.7.1.1
   alpha-D-Glucose + ATP ⇌ ADP + alpha-D-Glucose 6-phosphate  (inside)
   Genes: TGME49_265450
   KEGG R01786

45. Glutathione + Formaldehyde <=> S-(Hydroxymethyl)glutathione (R06982__in), EC 4.4.1.22
   Formaldehyde + Glutathione ⇌ S-(Hydroxymethyl)glutathione  (inside)
   KEGG R06982

46. S-(Hydroxymethyl)glutathione + NAD+ <=> S-Formylglutathione + NADH + H+ (R06983__in), EC 1.1.1.284
   NAD+ + S-(Hydroxymethyl)glutathione ⇌ H+ + S-Formylglutathione + NADH  (inside)
   Genes: TGME49_311780
   KEGG R06983

47. beta-D-Glucose 6-phosphate + NADP+ <=> D-Glucono-1,5-lactone 6-phosphate + NADPH + H+ (R02736__in), EC 1.1.1.49, 1.1.1.363
   beta-D-Glucose 6-phosphate + NADP+ ⇌ D-Glucono-1,5-lactone 6-phosphate + H+ + NADPH  (inside)
   Genes: TGME49_294200
   KEGG R02736

48. (S)-Malate <=> Fumarate + H2O (R01082__in), EC 4.2.1.2
   (S)-Malate ⇌ H2O + Fumarate  (inside)
   Genes: TGME49_267330
   KEGG R01082

49. 3-Hydroxypropanoate + CoA <=> 3-Hydroxypropionyl-CoA + H2O (R03158__in), EC 3.1.2.4
   3-Hydroxypropanoate + CoA ⇌ H2O + 3-Hydroxypropionyl-CoA  (inside)
   Genes: TGME49_294190 or TGME49_224090
   KEGG R03158

50. 2 Hydrogen peroxide <=> Oxygen + 2 H2O (R00009__in), EC 1.11.1.21, 1.11.1.6
   2 Hydrogen peroxide ⇌ 2 H2O + Oxygen  (inside)
   Genes: TGME49_232250
   KEGG R00009

51. Citrate <=> Isocitrate (R01324__in), EC 4.2.1.3
   Citrate ⇌ Isocitrate  (inside)
   Genes: TGME49_226730
   KEGG R01324

52. (S)-3-Hydroxybutanoyl-CoA <=> Crotonoyl-CoA + H2O (R03026__in), EC 4.2.1.17
   (S)-3-Hydroxybutanoyl-CoA ⇌ H2O + Crotonoyl-CoA  (inside)
   Genes: TGME49_242390 or TGME49_317705
   KEGG R03026

53. Butanoyl-CoA + FAD <=> FADH2 + Crotonoyl-CoA (R01175__in), EC 1.3.8.1, 1.3.8.7, 1.3.3.6
   Butanoyl-CoA + FAD ⇌ Crotonoyl-CoA + FADH2  (inside)
   Genes: TGME49_247500 or TGME49_315480
   KEGG R01175

54. O-Acetyl-L-serine + Hydrogen sulfide <=> L-Cysteine + Acetate (R00897__in), EC 2.5.1.65, 2.5.1.47
   Hydrogen sulfide + O-Acetyl-L-serine ⇌ Acetate + L-Cysteine  (inside)
   Genes: TGME49_259180 or TGME49_312930 or TGME49_278910
   KEGG R00897

55. O-Phospho-L-serine + H2O <=> L-Serine + Orthophosphate (R00582__in), EC 3.1.3.3
   H2O + O-Phospho-L-serine ⇌ L-Serine + Orthophosphate  (inside)
   Genes: TGME49_222900
   KEGG R00582

56. 5,10-Methylenetetrahydrofolate + Glycine + H2O <=> Tetrahydrofolate + L-Serine (R00945__in), EC 2.1.2.1
   Glycine + H2O + 5,10-Methylenetetrahydrofolate ⇌ L-Serine + Tetrahydrofolate  (inside)
   Genes: TGME49_234190
   KEGG R00945

57. Glycine + Tetrahydrofolate + NAD+ <=> 5,10-Methylenetetrahydrofolate + Ammonia + CO2 + NADH + H+ (R01221__in), EC 1.4.4.2, 2.1.2.10, 1.8.1.4
   Glycine + NAD+ + Tetrahydrofolate ⇌ H+ + Ammonia + NADH + CO2 + 5,10-Methylenetetrahydrofolate  (inside)
   Genes: PDHE3II [TGME49_206470] or PDHE3I [TGME49_305980] or TGME49_283820 or TGME49_237470
   KEGG R01221

58. 5,10-Methylenetetrahydrofolate + NADP+ <=> 5,10-Methenyltetrahydrofolate + NADPH (R01220__in), EC 1.5.1.5
   NADP+ + 5,10-Methylenetetrahydrofolate ⇌ 5,10-Methenyltetrahydrofolate + NADPH  (inside)
   Genes: TGME49_257625
   KEGG R01220

59. 2-Phosphoglycolate + H2O <=> Glycolate + Orthophosphate (R01334__in), EC 3.1.3.18
   H2O + 2-Phosphoglycolate ⇌ Glycolate + Orthophosphate  (inside)
   Genes: TGME49_209870
   KEGG R01334